One subsystem of KBase model GCF_001886695.1, a genome-scale metabolic model of Aurantiacibacter gangjinensis: 49 reactions and 13 genes.
The model file names no subsystems; reactions are grouped by the subsystem or pathway that their identifiers have in BiGG, VMH, KEGG or MetaCyc, so a group may be only a fragment of its pathway.

1. Glycerophosphodiester phosphodiesterase (Glycerophosphoglycerol), EC 3.1.4.46
   H2O + Glycerophosphoglycerol → H+ + Glycerol-3-phosphate + Glycerol  (cytosol)
   Genes: BMF35_RS04245 and BMF35_RS01800

2. sn-Glycerol-3-phosphate:NADP+ 2-oxidoreductase, EC 1.1.1.94
   NADP + Glycerol-3-phosphate ⇌ NADPH + H+ + Glycerone-phosphate  (cytosol)
   Genes: BMF35_RS06625

3. sn-Glycerol-3-phosphate:NAD+ 2-oxidoreductase, EC 1.1.1.8, 1.1.1.94
   NAD + Glycerol-3-phosphate ⇌ NADH + H+ + Glycerone-phosphate  (cytosol)
   Genes: BMF35_RS06625

4. sn-Glycerol-3-phosphate:(acceptor) 2-oxidoreductase, EC 1.1.5.3, 1.1.99.5
   FAD + H+ + Glycerol-3-phosphate ⇌ Glycerone-phosphate + FADH2  (cytosol)
   Genes: BMF35_RS03895

5. glycerol-3-phosphate acyltransferase (C18:0), EC 2.3.1.15
   H+ + Glycerol-3-phosphate + Octadecanoyl-ACP → ACP + 1-octadecanoyl-sn-glycerol 3-phosphate  (cytosol)
   Genes: BMF35_RS10670 and BMF35_RS11440

6. 1-octadecanoyl-sn-glycerol 3-phosphate O-acyltransferase (n-C18:0), EC 2.3.1.51
   2 H+ + Octadecanoyl-ACP + 1-octadecanoyl-sn-glycerol 3-phosphate → ACP + 1,2-dioctadecanoyl-sn-glycerol 3-phosphate  (cytosol)
   Genes: BMF35_RS10815 and BMF35_RS07205

7. CDP-diacylglycerol synthetase (n-C18:0), EC 2.7.7.41
   CTP + 1,2-dioctadecanoyl-sn-glycerol 3-phosphate ⇌ PPi + H+ + CDP-1,2-dioctadecanoylglycerol  (cytosol)
   Genes: BMF35_RS10955

8. Phosphatidylserine syntase (n-C18:0), EC 2.7.8.8
   L-Serine + CDP-1,2-dioctadecanoylglycerol → CMP + 2 H+ + phosphatidylserine dioctadecanoyl  (cytosol)
   Genes: BMF35_RS10990

9. Phosphatidylserine decarboxylase (n-C18:0), EC 4.1.1.65
   2 H+ + phosphatidylserine dioctadecanoyl ⇌ CO2 + phosphatidylethanolamine dioctadecanoyl  (cytosol)
   Genes: BMF35_RS02320 and BMF35_RS10995

10. Phosphatidylglycerol synthase (n-C18:0), EC 2.7.8.5
   Glycerol-3-phosphate + CDP-1,2-dioctadecanoylglycerol ⇌ CMP + Phosphatidylglycerophosphate dioctadecanoyl  (cytosol)
   Genes: BMF35_RS10810

11. phosphatidylglycerol phosphate phosphatase (n-C18:0), EC 3.1.3.27
   H2O + Phosphatidylglycerophosphate dioctadecanoyl → Phosphate + H+ + Phosphatidylglycerol dioctadecanoyl  (cytosol)

12. Phosphatidylglycerol synthase (n-C16:0), EC 2.7.8.5
   Glycerol-3-phosphate + CDP-1,2-dihexadecanoylglycerol ⇌ CMP + Phosphatidylglycerophosphate dihexadecanoyl  (cytosol)
   Genes: BMF35_RS10810

13. Phosphatidylglycerol synthase (n-C18:1), EC 2.7.8.5
   Glycerol-3-phosphate + CDP-1,2-dioctadec-11-enoylglycerol ⇌ CMP + Phosphatidylglycerophosphate dioctadec-11-enoyl  (cytosol)
   Genes: BMF35_RS10810

14. glycerol-3-phosphate acyltransferase (C12:0), EC 2.3.1.15
   Glycerol-3-phosphate + Dodecanoyl-ACP → ACP + 1-dodecanoyl-sn-glycerol 3-phosphate  (cytosol)
   Genes: BMF35_RS10670 and BMF35_RS11440

15. 1-tetradecanoyl-sn-glycerol 3-phosphate O-acyltransferase (n-C12:0), EC 2.3.1.51
   H+ + Dodecanoyl-ACP + 1-dodecanoyl-sn-glycerol 3-phosphate → ACP + 1,2-didodecanoyl-sn-glycerol 3-phosphate  (cytosol)
   Genes: BMF35_RS10815 and BMF35_RS07205

16. CDP-diacylglycerol synthetase (n-C12:0), EC 2.7.7.41
   CTP + 1,2-didodecanoyl-sn-glycerol 3-phosphate ⇌ PPi + H+ + CDP-1,2-didodecanoylglycerol  (cytosol)
   Genes: BMF35_RS10955

17. Phosphatidylserine syntase (n-C12:0), EC 2.7.8.8
   L-Serine + CDP-1,2-didodecanoylglycerol → CMP + 2 H+ + phosphatidylserine didodecanoyl  (cytosol)
   Genes: BMF35_RS10990

18. Phosphatidylserine decarboxylase (n-C12:0), EC 4.1.1.65
   2 H+ + phosphatidylserine didodecanoyl ⇌ CO2 + phosphatidylethanolamine didodecanoyl  (cytosol)
   Genes: BMF35_RS02320 and BMF35_RS10995

19. Phosphatidylglycerol synthase (n-C12:0), EC 2.7.8.5
   Glycerol-3-phosphate + CDP-1,2-didodecanoylglycerol ⇌ CMP + Phosphatidylglycerophosphate didodecanoyl  (cytosol)
   Genes: BMF35_RS10810

20. glycerol-3-phosphate acyltransferase (C14:0), EC 2.3.1.15
   Glycerol-3-phosphate + Myristoyl-ACP → ACP + 1-tetradecanoyl-sn-glycerol 3-phosphate  (cytosol)
   Genes: BMF35_RS10670 and BMF35_RS11440

21. 1-tetradecanoyl-sn-glycerol 3-phosphate O-acyltransferase (n-C14:0), EC 2.3.1.51
   H+ + Myristoyl-ACP + 1-tetradecanoyl-sn-glycerol 3-phosphate → ACP + 1,2-ditetradecanoyl-sn-glycerol 3-phosphate  (cytosol)
   Genes: BMF35_RS10815 and BMF35_RS07205

22. CDP-diacylglycerol synthetase (n-C14:0), EC 2.7.7.41
   CTP + 1,2-ditetradecanoyl-sn-glycerol 3-phosphate ⇌ PPi + H+ + CDP-1,2-ditetradecanoylglycerol  (cytosol)
   Genes: BMF35_RS10955

23. Phosphatidylserine syntase (n-C14:0), EC 2.7.8.8
   L-Serine + CDP-1,2-ditetradecanoylglycerol → CMP + 2 H+ + phosphatidylserine ditetradecanoyl  (cytosol)
   Genes: BMF35_RS10990

24. Phosphatidylserine decarboxylase (n-C14:0), EC 4.1.1.65
   2 H+ + phosphatidylserine ditetradecanoyl ⇌ CO2 + phosphatidylethanolamine ditetradecanoyl  (cytosol)
   Genes: BMF35_RS02320 and BMF35_RS10995

25. Phosphatidylglycerol synthase (n-C14:0), EC 2.7.8.5
   Glycerol-3-phosphate + CDP-1,2-ditetradecanoylglycerol ⇌ CMP + Phosphatidylglycerophosphate ditetradecanoyl  (cytosol)
   Genes: BMF35_RS10810

26. glycerol-3-phosphate acyltransferase (C18:1), EC 2.3.1.15
   2 H+ + Glycerol-3-phosphate + Octadecenoyl-ACP → ACP + 1-octadec-11-enoyl-sn-glycerol 3-phosphate  (cytosol)
   Genes: BMF35_RS11440 and BMF35_RS10670

27. 1-octadec-7-enoyl-sn-glycerol 3-phosphate O-acyltransferase (n-C18:1), EC 2.3.1.51
   H+ + Octadecenoyl-ACP + 1-octadec-11-enoyl-sn-glycerol 3-phosphate → ACP + 1,2-dioctadec-11-enoyl-sn-glycerol 3-phosphate  (cytosol)
   Genes: BMF35_RS10815 and BMF35_RS07205

28. CDP-diacylglycerol synthetase (n-C18:1), EC 2.7.7.41
   CTP + 1,2-dioctadec-11-enoyl-sn-glycerol 3-phosphate ⇌ PPi + H+ + CDP-1,2-dioctadec-11-enoylglycerol  (cytosol)
   Genes: BMF35_RS10955

29. Phosphatidylserine syntase (n-C18:1), EC 2.7.8.8
   L-Serine + CDP-1,2-dioctadec-11-enoylglycerol → CMP + 2 H+ + phosphatidylserine dioctadec-11-enoyl  (cytosol)
   Genes: BMF35_RS10990

30. Phosphatidylserine decarboxylase (n-C18:1), EC 4.1.1.65
   2 H+ + phosphatidylserine dioctadec-11-enoyl ⇌ CO2 + phosphatidylethanolamine dioctadec-11-enoyl  (cytosol)
   Genes: BMF35_RS02320 and BMF35_RS10995

31. Phosphatidylglycerol synthase (n-C14:1), EC 2.7.8.5
   Glycerol-3-phosphate + CDP-1,2-ditetradec-7-enoylglycerol ⇌ CMP + Phosphatidylglycerophosphate ditetradec-7-enoyl  (cytosol)
   Genes: BMF35_RS10810

32. glycerol-3-phosphate acyltransferase (C14:1), EC 2.3.1.15
   2 H+ + Glycerol-3-phosphate + Tetradecenoyl-ACP → ACP + 1-tetradec-7-enoyl-sn-glycerol 3-phosphate  (cytosol)
   Genes: BMF35_RS11440 and BMF35_RS10670

33. 1-tetradec-7-enoyl-sn-glycerol 3-phosphate O-acyltransferase (n-C14:1), EC 2.3.1.51
   H+ + Tetradecenoyl-ACP + 1-tetradec-7-enoyl-sn-glycerol 3-phosphate → ACP + 1,2-ditetradec-7-enoyl-sn-glycerol 3-phosphate  (cytosol)
   Genes: BMF35_RS10815 and BMF35_RS07205

34. CDP-diacylglycerol synthetase (n-C14:1), EC 2.7.7.41
   CTP + 1,2-ditetradec-7-enoyl-sn-glycerol 3-phosphate ⇌ PPi + H+ + CDP-1,2-ditetradec-7-enoylglycerol  (cytosol)
   Genes: BMF35_RS10955

35. Phosphatidylserine syntase (n-C14:1), EC 2.7.8.8
   L-Serine + CDP-1,2-ditetradec-7-enoylglycerol → CMP + 2 H+ + phosphatidylserine ditetradec-7-enoyl  (cytosol)
   Genes: BMF35_RS10990

36. Phosphatidylserine decarboxylase (n-C14:1), EC 4.1.1.65
   2 H+ + phosphatidylserine ditetradec-7-enoyl ⇌ CO2 + phosphatidylethanolamine ditetradec-7-enoyl  (cytosol)
   Genes: BMF35_RS02320 and BMF35_RS10995

37. glycerol-3-phosphate acyltransferase (C16:1), EC 2.3.1.15
   2 H+ + Glycerol-3-phosphate + Hexadecenoyl-ACP → ACP + 1-hexadec-9-enoyl-sn-glycerol 3-phosphate  (cytosol)
   Genes: BMF35_RS11440 and BMF35_RS10670

38. 1-hexadec-7-enoyl-sn-glycerol 3-phosphate O-acyltransferase (n-C16:1), EC 2.3.1.51
   H+ + Hexadecenoyl-ACP + 1-hexadec-9-enoyl-sn-glycerol 3-phosphate → ACP + 1,2-dihexadec-9-enoyl-sn-glycerol 3-phosphate  (cytosol)
   Genes: BMF35_RS10815 and BMF35_RS07205

39. CDP-diacylglycerol synthetase (n-C16:1), EC 2.7.7.41
   CTP + 1,2-dihexadec-9-enoyl-sn-glycerol 3-phosphate ⇌ PPi + H+ + CDP-1,2-dihexadec-9-enoylglycerol  (cytosol)
   Genes: BMF35_RS10955

40. Phosphatidylserine syntase (n-C16:1), EC 2.7.8.8
   L-Serine + CDP-1,2-dihexadec-9-enoylglycerol → CMP + 2 H+ + phosphatidylserine dihexadec-9-enoyl  (cytosol)
   Genes: BMF35_RS10990

41. Phosphatidylserine decarboxylase (n-C16:1), EC 4.1.1.65
   2 H+ + phosphatidylserine dihexadec-9-enoyl ⇌ CO2 + phosphatidylethanolamine dihexadec-9enoyl  (cytosol)
   Genes: BMF35_RS02320 and BMF35_RS10995

42. Phosphatidylglycerol synthase (n-C16:1), EC 2.7.8.5
   Glycerol-3-phosphate + CDP-1,2-dihexadec-9-enoylglycerol ⇌ CMP + Phosphatidylglycerophosphate dihexadec-9-enoyl  (cytosol)
   Genes: BMF35_RS10810

43. glycerol-3-phosphate acyltransferase (C16:0), EC 2.3.1.15
   2 H+ + Glycerol-3-phosphate + Palmitoyl-ACP → ACP + 1-hexadecanoyl-sn-glycerol 3-phosphate  (cytosol)
   Genes: BMF35_RS10670 and BMF35_RS11440

44. 1-hexadecanoyl-sn-glycerol 3-phosphate O-acyltransferase (n-C16:0), EC 2.3.1.51
   H+ + Palmitoyl-ACP + 1-hexadecanoyl-sn-glycerol 3-phosphate → ACP + 1,2-dihexadecanoyl-sn-glycerol 3-phosphate  (cytosol)
   Genes: BMF35_RS10815 and BMF35_RS07205

45. CDP-diacylglycerol synthetase (n-C16:0), EC 2.7.7.41
   CTP + 1,2-dihexadecanoyl-sn-glycerol 3-phosphate ⇌ PPi + H+ + CDP-1,2-dihexadecanoylglycerol  (cytosol)
   Genes: BMF35_RS10955

46. Phosphatidylserine syntase (n-C16:0), EC 2.7.8.8
   L-Serine + CDP-1,2-dihexadecanoylglycerol → CMP + 2 H+ + phosphatidylserine dihexadecanoyl  (cytosol)
   Genes: BMF35_RS10990

47. Phosphatidylserine decarboxylase (n-C16:0), EC 4.1.1.65
   2 H+ + phosphatidylserine dihexadecanoyl ⇌ CO2 + phosphatidylethanolamine dihexadecanoyl  (cytosol)
   Genes: BMF35_RS02320 and BMF35_RS10995

48. sn-Glycero-3-phosphocholine glycerophosphohydrolase, EC 3.1.4.2, 3.1.4.46
   H2O + Glycerophosphocholine → H+ + Glycerol-3-phosphate + Choline  (cytosol)
   Genes: BMF35_RS04245 and BMF35_RS01800

49. sn-Glycero-3-phosphoethanolamine glycerophosphohydrolase, EC 3.1.4.2, 3.1.4.46
   H2O + Glycerophosphoethanolamine → H+ + Glycerol-3-phosphate + Aminoethanol  (cytosol)
   Genes: BMF35_RS04245 and BMF35_RS01800

Genes: BMF35_RS10815, BMF35_RS07205, BMF35_RS10955, BMF35_RS10990, BMF35_RS04245, BMF35_RS01800, BMF35_RS02320, BMF35_RS10995, BMF35_RS06625, BMF35_RS10670, BMF35_RS11440, BMF35_RS10810, BMF35_RS03895

Subsystem: Glycerophospholipid metabolism